Carbohydrates and related molecules in an organism or community that the file does not name
Subsystem of bin_9_metaspades (gzampieri/coco_paper), a genome-scale metabolic model of an organism or community that the file does not name. It holds 5 reactions and 5 genes.
The model file names no subsystems; reactions are grouped by the subsystem or pathway that their identifiers have in BiGG, VMH, KEGG or MetaCyc, so a group may be only a fragment of its pathway.

1. Inositol catabolic reactions  lumped (INSCR)
   ATP + 2-Inosose → ADP + Dihydroxyacetone phosphate + 2 H+ + Malonate semialdehyde  (cytosol)
   Genes: bin_9_metaspades__49_15

2. Alpha N arabinofuranosidase (LAAF)
   3 H2O + Alpha L Arabinan → 3 L-Arabinose  (extracellular space)
   Genes: bin_9_metaspades__10_30

3. Maltodextrin glucosidase  dextrin (MLTG6)
   2 H2O + Dextrin → 2 D-Glucose  (cytosol)
   Genes: bin_9_metaspades__2_65

4. B phosphoglucomutase (PGMT_B), EC 5.4.2.6
   Beta D glucose 6 phosphate ⇌ Beta D Glucose 1 phosphate  (cytosol)
   Genes: bin_9_metaspades__12_3

5. Salicin 6 phosphate glucohydrolase (S6PG), EC 3.2.1.86
   H2O + Salicin 6-phosphate → D-Glucose 6-phosphate + 2 Hydroxymethyl phenol  (cytosol)
   Genes: bin_9_metaspades__20_1

Genes: bin_9_metaspades__49_15, bin_9_metaspades__10_30, bin_9_metaspades__2_65, bin_9_metaspades__12_3, bin_9_metaspades__20_1